Shuttleworthia_0 (cgj-tang/MAMBO_MCMC_run): Fatty acid elongation
Organism: an organism or community that the file does not name
12 reactions and 3 genes.
The model file names no subsystems; reactions are grouped by the subsystem or pathway that their identifiers have in BiGG, VMH, KEGG or MetaCyc, so a group may be only a fragment of its pathway.

1. Lauroyl-CoA:acetyl-CoA C-acyltransferase (rxn06510_c0), EC 2.3.1.16
   Acetyl-CoA + Lauroyl-CoA <-> CoA + 3-Oxotetradecanoyl-CoA  (cytosol_0)
   Genes: kb|g.2652.peg.312

2. (S)-3-Hydroxytetradecanoyl-CoA:NAD+ oxidoreductase (rxn06777_c0), EC 1.1.1.211, 1.1.1.35
   NAD + (S)-3-Hydroxytetradecanoyl-CoA <-> NADH + H+ + 3-Oxotetradecanoyl-CoA  (cytosol_0)
   Genes: unknown gene and ((kb|g.2652.peg.406) or (kb|g.2652.peg.171))

3. (S)-Hydroxydecanoyl-CoA:NAD+ oxidoreductase (rxn03244_c0), EC 1.1.1.211, 1.1.1.35
   NAD + (S)-Hydroxydecanoyl-CoA <-> NADH + H+ + 3-Oxodecanoyl-CoA  (cytosol_0)
   Genes: unknown gene and ((kb|g.2652.peg.406) or (kb|g.2652.peg.171))

4. Octanoyl-CoA:acetyl-CoA C-acyltransferase (rxn02680_c0), EC 2.3.1.16
   Acetyl-CoA + Octanoyl-CoA <-> CoA + 3-Oxodecanoyl-CoA  (cytosol_0)
   Genes: kb|g.2652.peg.312

5. Hexanoyl-CoA:acetyl-CoA C-acyltransferase (rxn03248_c0), EC 2.3.1.16
   Acetyl-CoA + Hexanoyl-CoA <-> CoA + 3-Oxooctanoyl-CoA  (cytosol_0)
   Genes: kb|g.2652.peg.312

6. (S)-Hydroxyoctanoyl-CoA:NAD+ oxidoreductase (rxn03246_c0), EC 1.1.1.211, 1.1.1.35
   NAD + (S)-Hydroxyoctanoyl-CoA <-> NADH + H+ + 3-Oxooctanoyl-CoA  (cytosol_0)
   Genes: unknown gene and ((kb|g.2652.peg.406) or (kb|g.2652.peg.171))

7. (S)-3-Hydroxyhexadecanoyl-CoA:NAD+ oxidoreductase (rxn03239_c0), EC 1.1.1.211, 1.1.1.35
   NAD + (S)-3-Hydroxyhexadecanoyl-CoA <-> NADH + H+ + 3-Oxopalmitoyl-CoA  (cytosol_0)
   Genes: unknown gene and ((kb|g.2652.peg.406) or (kb|g.2652.peg.171))

8. myristoyl-CoA:acetylCoA C-myristoyltransferase (rxn02804_c0), EC 2.3.1.155, 2.3.1.16
   Acetyl-CoA + Myristoyl-CoA <-> CoA + 3-Oxopalmitoyl-CoA  (cytosol_0)
   Genes: kb|g.2652.peg.312

9. (S)-3-Hydroxydodecanoyl-CoA:NAD+ oxidoreductase (rxn03242_c0), EC 1.1.1.211, 1.1.1.35
   NAD + (S)-3-Hydroxydodecanoyl-CoA <-> NADH + H+ + 3-Oxododecanoyl-CoA  (cytosol_0)
   Genes: unknown gene and ((kb|g.2652.peg.406) or (kb|g.2652.peg.171))

10. Decanoyl-CoA:acetyl-CoA C-acyltransferase (rxn03243_c0), EC 2.3.1.16
   Acetyl-CoA + Decanoyl-CoA <-> CoA + 3-Oxododecanoyl-CoA  (cytosol_0)
   Genes: kb|g.2652.peg.312

11. Acetyl-CoA:acetyl-CoA C-acetyltransferase (rxn00874_c0), EC 2.3.1.16, 2.3.1.9
   Acetyl-CoA + Butyryl-CoA <-> CoA + 3-Oxohexanoyl-CoA  (cytosol_0)
   Genes: (kb|g.2652.peg.312) or (kb|g.2652.peg.312)

12. (S)-Hydroxyhexanoyl-CoA:NAD+ oxidoreductase (rxn03249_c0), EC 1.1.1.211, 1.1.1.35
   NAD + (S)-Hydroxyhexanoyl-CoA <-> NADH + H+ + 3-Oxohexanoyl-CoA  (cytosol_0)
   Genes: unknown gene and ((kb|g.2652.peg.406) or (kb|g.2652.peg.171))